One subsystem of 1261057.4 (emmamglass/bacterialvaginosis_interactions), a genome-scale metabolic model of Gardnerella vaginalis JCP7275: 5 reactions and 5 genes.
The model file names no subsystems; reactions are grouped by the subsystem or pathway that their identifiers have in BiGG, VMH, KEGG or MetaCyc, so a group may be only a fragment of its pathway.
Identifiers like gvh:HMPREF9231_0240 are KEGG genes, often of other species, which seem to stand in for this genome's matching genes.

- 3,4-Dihydroxymandelaldehyde + NADH + H+ <-> 3,4-Dihydroxyphenylethyleneglycol + NAD in the cytosol. 3,4-Dihydroxyphenylglycolaldehyde Reductase (EC 1.1.1.1), encoded by gvh:HMPREF9231_0240 or gvg:HMPREF0421_20841.
- 5-Carboxy-2-oxohept-3-enedioate + H+ -> 2-Hydroxyhepta-2,4-dienedioate + CO2 in the cytosol. 5-Oxopent-3-ene-1,2,5-tricarboxylate carboxy-lyase (EC 4.1.1.68), encoded by aad:TC41_0457.
- 2-Oxohept-3-enedioate <-> 2-Hydroxyhepta-2,4-dienedioate in the cytosol. rxn02885 (EC 5.3.2.M1, 5.3.3.-), encoded by aad:TC41_0457.
- L-Dopa + O2 -> 4-(L-Alanin-3-yl)-2-hydroxy-cis,cis-muconate 6-semialdehyde + H+ in the cytosol. 3,4-Dihydroxy-L-Phenylalanine:Oxygen 4,5-Oxidoreductase (Recyclizing) (EC 1.13.11.-, 1.13.11.29), encoded by mtv:RVBD_0781.
- p-hydroxyphenylpyruvate -> 4-Hydroxy-enol-phenylpyruvate in the cytosol. 3-(4-Hydroxyphenyl)pyruvate keto-enol-isomerase (EC 5.3.2.1), encoded by tee:Tel_09965.

Subsystem: Tyrosine metabolism